One subsystem of AGORA 1.03 Faecalibacterium prausnitzii M21/2, a genome-scale metabolic model of Faecalibacterium prausnitzii M21/2: 7 reactions and 8 genes.

1. Formate Dehydrogenase, EC 1.2.1.2
   Formate + NAD+ → CO2 + NADH  (cytosol)
   Genes: g.1374.peg.746

2. Glycerate Kinase, EC 2.7.1.165, 2.7.1.31
   ATP + D-glycerate → D-Glycerate 2-phosphate + ADP + H+  (cytosol)
   Genes: g.1374.peg.2774

3. Glycolate dehydrogenase (NAD), EC 1.1.1.26, 1.1.1.29, 1.1.1.79
   glyoxylate + H+ + NADH → glycolate + NAD+  (cytosol)
   Genes: (g.1374.peg.1448 and g.1374.peg.1448) or g.1374.peg.1448

4. Glycolate Dehydrogenase (NADP), EC 1.1.1.79
   glyoxylate + H+ + NADPH → glycolate + NADP+  (cytosol)
   Genes: g.1374.peg.1448 and g.1374.peg.1448

5. lacaldehyde reductase (S-propane-1,2-diol forming), EC 1.1.1.77
   H+ + (S)-lactaldehyde + NADH ⇌ (S)-propane-1,2-diol + NAD+  (cytosol)
   Genes: g.1374.peg.2043 or g.1374.peg.2043

6. Phosphoglycolate Phosphatase, EC 3.1.3.18
   2-phosphonatoglycolate(3-) + H2O → glycolate + phosphate  (cytosol)
   Genes: g.1374.peg.183 or g.1374.peg.910

7. L(+)-tartrate dehydratase, EC 4.2.1.32
   L-tartrate → H2O + Oxaloacetate  (cytosol)
   Genes: g.1374.peg.2490 or g.1374.peg.2467

Subsystem: Glyoxylate and dicarboxylate metabolism